One subsystem of Lactobacillus delbrueckii subsp. bulgaricus ATCC 11842 = JCM 1002 (Tjmoutinho/Lactobacillus), a genome-scale metabolic model of Lactobacillus delbrueckii subsp. bulgaricus ATCC 11842 = JCM 1002: 17 reactions and 27 genes.
The model file names no subsystems; reactions are grouped by the subsystem or pathway that their identifiers have in BiGG, VMH, KEGG or MetaCyc, so a group may be only a fragment of its pathway.

reaction | equation | compartment | EC | gene rule | PMID
ATP:L-aspartate 4-phosphotransferase | ATP + L-Aspartate <-> ADP + 4-Phospho-L-aspartate | cytosol | 2.7.2.4 | 390333_._12_._peg_._1102 | -
L-Aspartate-4-semialdehyde:NADP+ oxidoreductase (phosphorylating) | NADPH + H+ + 4-Phospho-L-aspartate -> NADP + Phosphate + L-Aspartate4-semialdehyde | cytosol | 1.2.1.11 | (390333_._12_._peg_._1103 or 390333_._12_._peg_._1104) or (390333_._12_._peg_._1103 or 390333_._12_._peg_._1104) | -
L-Homoserine:NAD+ oxidoreductase | NAD + L-Homoserine <-> NADH + H+ + L-Aspartate4-semialdehyde | cytosol | 1.1.1.3 | 390333_._12_._peg_._1101 or 390333_._12_._peg_._1101 | -
L-Homoserine:NADP+ oxidoreductase | NADP + L-Homoserine <-> NADPH + H+ + L-Aspartate4-semialdehyde | cytosol | 1.1.1.3 | 390333_._12_._peg_._1101 or 390333_._12_._peg_._1101 | -
ATP:(R)-glycerate 3-phosphotransferase | ATP + Glycerate <-> ADP + H+ + 3-Phosphoglycerate | cytosol | 2.7.1.31 | 390333_._12_._peg_._1617 or 390333_._12_._peg_._1546 | -
3-Phospho-D-glycerate:NAD+ 2-oxidoreductase | NAD + 3-Phosphoglycerate <-> NADH + H+ + 3-Phosphonooxypyruvate | cytosol | 1.1.1.95 | (390333_._12_._peg_._1605 or 390333_._12_._peg_._2264 or 390333_._12_._peg_._2265) or 390333_._12_._peg_._1606 | -
3-Phosphoserine:2-oxoglutarate aminotransferase | 2-Oxoglutarate + phosphoserine <-> L-Glutamate + 3-Phosphonooxypyruvate | cytosol | 2.6.1.52 | 390333_._12_._peg_._1607 | -
D-Glycerate:NADP+ 2-oxidoreductase | NADP + Glycerate <-> NADPH + H+ + Hydroxypyruvate | cytosol | 1.1.1.79, 1.1.1.81 | (390333_._12_._peg_._1955 or 390333_._12_._peg_._1956) or (390333_._12_._peg_._1955 or 390333_._12_._peg_._1956) | -
D-Glycerate:NAD+ 2-oxidoreductase | NAD + Glycerate <-> NADH + H+ + Hydroxypyruvate | cytosol | 1.1.1.26, 1.1.1.29, 1.1.1.81 | (390333_._12_._peg_._1955 or 390333_._12_._peg_._1956) or (390333_._12_._peg_._1955 or 390333_._12_._peg_._1956) or (390333_._12_._peg_._1955 or 390333_._12_._peg_._1956) | -
ATP:L-homoserine O-phosphotransferase | ATP + L-Homoserine <-> ADP + H+ + O-Phospho-L-homoserine | cytosol | 2.7.1.39 | 390333_._12_._peg_._2707 | -
O-phospho-L-homoserine phosphate-lyase (adding water;L-threonine-forming) | H2O + O-Phospho-L-homoserine -> Phosphate + L-Threonine | cytosol | 4.2.3.1, 4.2.99.2 | 390333_._12_._peg_._2704 or 390333_._12_._peg_._2705 or 390333_._12_._peg_._2706 | -
rxn12191 | NADP + Choline <-> NADPH + H+ + Betaine aldehyde | cytosol | 1.1.1.-, 1.1.1.1 | 390333_._12_._peg_._1145 or 390333_._12_._peg_._2725 or 390333_._12_._peg_._2726 or 390333_._12_._peg_._2727 | -
choline dehydrogenase | NAD + Choline <-> NADH + H+ + Betaine aldehyde | cytosol | 1.1.1.1 | 390333_._12_._peg_._1145 or 390333_._12_._peg_._2725 or 390333_._12_._peg_._2726 or 390333_._12_._peg_._2727 | -
L-serine hydro-lyase (adding hydrogen sulfide, L-cysteine-forming) | L-Serine + H+ + H2S <-> H2O + L-Cysteine | cytosol | 4.2.1.22 | 390333_._12_._peg_._2688 or 390333_._12_._peg_._2689 | -
S-aminomethyldihydrolipoylprotein:(6S)-tetrahydrofolate aminomethyltransferase (ammonia-forming) | Tetrahydrofolate + S-Aminomethyldihydrolipoylprotein -> NH3 + 5-10-Methylenetetrahydrofolate + Dihydrolipolprotein | cytosol | 2.1.2.10 | 390333_._12_._peg_._1821 | -
L-cystathionine cysteine-lyase (deaminating; 2-oxobutanoate-forming) | H2O + Cystathionine -> NH3 + L-Cysteine + 2-Oxobutyrate | cytosol | 4.4.1.1 | 390333_._12_._peg_._2690 or 390333_._12_._peg_._2691 or 390333_._12_._peg_._2692 | -
S-Adenosyl-L-methionine:glycine N-methyltransferase | S-Adenosyl-homocysteine + H+ + Sarcosine -> S-Adenosyl-L-methionine + Glycine | cytosol | 2.1.1.156, 2.1.1.162, 2.1.1.20 | - | -

Subsystem: Glycine, serine and threonine metabolism